A KEGG organism pathway
Organism: Methanofervidicoccus sp. A16 (Prokaryotes > Archaea > Methanobacteriota > Methanofervidicoccus)
Projected from a reference pathway through KEGG orthologs, so not all of it need apply to this organism.

Reactions
- Nitrogen => Ammonia. 16 ATP + Nitrogen + 8 Reduced ferredoxin + 8 H+ + 16 H2O <=> 16 Orthophosphate + 16 ADP + 8 Oxidized ferredoxin + 2 Ammonia + Hydrogen (R05185, EC 1.18.6.1). Catalysed by nitrogenase molybdenum-iron protein alpha chain: CFE53_01645, CFE53_01660; nitrogenase iron protein NifH: nifH (CFE53_01675), nifH (CFE53_03355); nitrogenase molybdenum-iron protein beta chain: CFE53_01640, CFE53_01655.

The pathway described above: Nitrogen cycle - Methanofervidicoccus sp. A16
KEGG pathway metf01310
Class: Pathway map

This map is essentially the same as map00910 Nitrogen metabolism, but an emphasis here is how chemical compounds are transformed as a biogeochemical cycle and how different microorganisms are involved in specific transformation processes represented by KEGG module M numbers. They include: nitrogen fixation of converting atmospheric nitrogen to ammonia by diazotrophs, such as Rhizobium and Klebsiella, nitrification or oxidation of ammonia to nitrite and nitrate by denitrifying bacteria, such as Nitrosospira, denitrification or reduction of nitrate ultimately to molecular nitrogen by denitrifying bacteria, such as Pseudomonas, dissimilatory nitrate reduction from nitrate to ammonia by many bacteria including Enterobacteria, and annamox or anaerobic ammonium oxidation for conversion of nitrite and ammonium ion directly to molecular nitrogen by certain Planctomycetota. In the nitrogen cycle, eukaryotes are involved only in the energy-consuming assimilatory nitrate reduction. More details of organism groups responsible for each transformation step can be viewed from Taxonomy mapping.

Modules complete in this genome
- Nitrogen fixation, nitrogen => ammonia (M00175)
